Citric acid cycle in Escherichia coli BCE002 MS12
Subsystem of AGORA2 Escherichia coli BCE002 MS12, a genome-scale metabolic model of Escherichia coli BCE002 MS12, version 2.01. It holds 26 reactions and 38 genes.

reaction | equation | compartment | EC | gene rule | PMID
aconitase (half-reaction A, Citrate hydro-lyase) | Citrate <-> cis-Aconitate + H2O | cytosol | 4.2.1.3 | ECBCE002MS12_RS21570 or (ECBCE002MS12_RS15700 and ECBCE002MS12_RS15700) | -
aconitase (half-reaction B, Isocitrate hydro-lyase) | cis-Aconitate + H2O <-> Isocitrate | cytosol | 4.2.1.3 | ECBCE002MS12_RS21570 or (ECBCE002MS12_RS15700 and ECBCE002MS12_RS15700) | -
isocitrate dehydrogenase NAD irreversible | Isocitrate + NAD+ -> 2-Oxoglutarate + CO2 + NADH | cytosol | - | - | -
2-oxoglutarate dehydrogenase | 2-Oxoglutarate + H+ + Thiamine diphosphate -> 3-Carboxy-1-hydroxypropyl-ThPP + CO2 | cytosol | 1.2.4.2 | 1116112.3.302_13.peg or 1116112.3.922_11.peg or 1116112.3.923_12.peg | -
3-Carboxy-1-hydroxypropyl-ThPP:lipoamide | 3-Carboxy-1-hydroxypropyl-ThPP + lipoamide <-> S-Succinyldihydrolipoamide + Thiamine diphosphate | cytosol | 1.2.4.2 | 1116112.3.302_13.peg or 1116112.3.922_11.peg or 1116112.3.923_12.peg | -
Isocitrate Dehydrogenase (NADP) | Isocitrate + NADP+ -> 2-Oxoglutarate + CO2 + NADPH | cytosol | 1.1.1.42 | 1116112.3.1421_7.peg | -
Isocitrate lyase | Isocitrate -> glyoxylate + Succinate | cytosol | 4.1.3.1 | 1116112.3.4389_41.peg | -
succinate dehydrogenase | FAD + Succinate -> FADH2 + Fumarate | cytosol | - | - | -
fumarate reductase | Fumarate + Menaquinol 8 -> Menaquinone 8 + Succinate | cytosol | 1.3.99.1 | 1116112.3.1049_26.peg or 1116112.3.1050_24.peg | -
Malate dehydrogenase (menaquinone 8 as acceptor) | L-malate + Menaquinone 8 -> Menaquinol 8 + Oxaloacetate | cytosol | 1.1.5.4 | 1116112.3.2408_40.peg | -
Malate Dehydrogenase | L-malate + NAD+ <-> H+ + NADH + Oxaloacetate | cytosol | 1.1.1.299, 1.1.1.37 | 1116112.3.3585_38.peg or 1116112.3.979_38.peg | -
ITP oxaloacetate carboxy lyase adding ITP phosphoenolpyruvate forming, irreversible | ITP(3-) + Oxaloacetate -> CO2 + IDP(3-) + Phosphoenolpyruvate | cytosol | - | ECBCE002MS12_RS04035 | -
Oxaloacetate synthase, reversible | Citrate + CoA + H+ <-> Acetyl-CoA + H2O + Oxaloacetate | cytosol | 2.3.3.1, 2.3.3.3, 4.1.3.7 | 1116112.3.916.peg | -
phosphoenolpyruvate carboxykinase | ATP + Oxaloacetate -> ADP + CO2 + Phosphoenolpyruvate | cytosol | 4.1.1.49 | ECBCE002MS12_RS05520 | -
succinate dehydrogenase (irreversible) (menaquinone8) | Menaquinone 8 + Succinate -> Fumarate + Menaquinol 8 | cytosol | - | 1116112.3.918_29.peg or 1116112.3.919_33.peg | -
fumarate reductase | 2-Demethylmenaquinol 8 + Fumarate -> 2-Demethylmenaquinone 8 + Succinate | cytosol | 1.3.99.1 | 1116112.3.1049_26.peg or 1116112.3.1050_24.peg | -
succinate dehydrogenase (irreversible) | Ubiquinone-8 + Succinate -> Fumarate + Ubiquinol-8 | cytosol | 1.3.5.2 | 1116112.3.918_29.peg or 1116112.3.919_33.peg | -
fumarate reductase | Fumarate + Ubiquinol-8 -> Ubiquinone-8 + Succinate | cytosol | 1.3.99.1 | - | -
succinyl-CoA synthetase (ADP-forming) | ATP + CoA + Succinate <-> ADP + phosphate + Succinyl-CoA | cytosol | 6.2.1.5 | 1116112.3.924_21.peg or 1116112.3.925_20.peg | -
succinyl-CoA:enzyme N6-(dihydrolipoyl)lysine S-succinyltransferase, irreversible | dihydrolipoamide + Succinyl-CoA -> S-Succinyldihydrolipoamide + CoA | cytosol | - | 1116112.3.302_13.peg or 1116112.3.922_11.peg or 1116112.3.923_12.peg | -
Fumarase | Fumarate + H2O <-> L-malate | cytosol | 4.2.1.2 | 1116112.3.1866_36.peg or 1116112.3.1867_34.peg or 1116112.3.4509_34.peg or 1116112.3.4527_36.peg | -
(S)-Malate:FAD oxidoreductase, irreversible | FAD + L-malate -> FADH2 + Oxaloacetate | cytosol | - | ECBCE002MS12_RS11610 or WP_001701191.1 | -
Malate dehydrogenase (ubiquinone 8 as acceptor) | L-malate + Ubiquinone-8 -> Oxaloacetate + Ubiquinol-8 | cytosol | 1.1.5.4 | 1116112.3.2408_40.peg | -
malic enzyme (NAD) | L-malate + NAD+ -> CO2 + NADH + Pyruvate | cytosol | 1.1.1.38 | WP_001701632.1 or ECBCE002MS12_RS04720 | -
Citrate Lyase | Citrate -> Acetate + Oxaloacetate | cytosol | 4.1.3.6 | ECBCE002MS12_RS19165 or ECBCE002MS12_RS19170 or ECBCE002MS12_RS19160 | -
succinate dehyrdogenase | FADH2 + Ubiquinone-8 <-> FAD + Ubiquinol-8 | cytosol | 1.3.99.1 | ((WP_000775540.1 or ECBCE002MS12_RS01425 or ECBCE002MS12_RS18010 or ECBCE002MS12_RS18680) and (ECBCE002MS12_RS18675 or ECBCE002MS12_RS18015)) or ECBCE002MS12_RS0123470 or ECBCE002MS12_RS18685 | -